Cholesterol metabolism in Staphylococcus aureus M0660
Subsystem of AGORA2 Staphylococcus aureus M0660, a genome-scale metabolic model of Staphylococcus aureus M0660, version 2.01. It holds 6 reactions and 5 genes.

- Dimethylallyl diphosphate + Isopentenyl diphosphate -> Geranyl diphosphate + Diphosphate in the cytosol. Dimethylallyltranstransferase (EC 2.5.1.1), encoded by B458_RS10200 and unknown genes. Rhea 22411; KEGG R01658; MetaNetX MNXR97512.
- Geranyl diphosphate + Isopentenyl diphosphate -> Farnesyl diphosphate + Diphosphate in the cytosol. Geranyltranstransferase (EC 2.5.1.10), encoded by B458_RS10200 and unknown genes. Rhea 19364; KEGG R02003; MetaNetX MNXR99634.
- 2 Farnesyl diphosphate -> Dehydrosqualene + 2 Diphosphate in the cytosol. farnesyl-diphosphate:farnesyl-diphosphate farnesyltransferase (4,4-diapophytoene forming), encoded by B458_RS06070. MetaNetX MNXR67183.
- Farnesyl diphosphate + Isopentenyl diphosphate -> 2-trans,6-trans,10-trans-geranylgeranyl diphosphate(3-) + Diphosphate in the cytosol. Farnesyltranstransferase (EC 2.5.1.29), encoded by B458_RS09675 or B458_RS09685. MetaNetX MNXR55435.
- Farnesyl diphosphate + Isopentenyl diphosphate -> Diphosphate + trans,trans,cis-Geranylgeranyl diphosphate in the cytosol. Farnesyltranstransferase (Trans, Trans, Cis-Geranylgeranyl Diphosphate-Generating) (EC 2.5.1.-), encoded by B458_RS08650. MetaNetX MNXR99666.
- CoA + (R)-mevalonate + 2 NADP+ <-> 2 H+ + Hydroxymethylglutaryl-CoA + 2 NADPH in the cytosol. (R)-Mevalonate:NADP+ Oxidoreductase (Coa Acylating) (EC 1.1.1.34), no gene assigned. MetaNetX MNXR2981.